A KEGG organism pathway
Organism: Phenylobacterium montanum (Prokaryotes > Bacteria > Alphaproteobacteria > Phenylobacterium)
Genes are placed on KEGG's reference pathway by orthology. The organism may not use every step.

[Reaction sequence 1]
1) D-Fructose 6-phosphate => D-Glucosamine 6-phosphate. L-Glutamine + D-Fructose 6-phosphate <=> L-Glutamate + D-Glucosamine 6-phosphate (R00768, EC 2.6.1.16). Catalysed by glutamine---fructose-6-phosphate transaminase (isomerizing): KCG34_01325, glmS (KCG34_20930).
2) D-Glucosamine 6-phosphate => alpha-D-Glucosamine 1-phosphate. alpha-D-Glucosamine 1-phosphate <=> D-Glucosamine 6-phosphate (R02060, EC 5.4.2.10). Catalysed by phosphoglucosamine mutase: KCG34_20925.
3) alpha-D-Glucosamine 1-phosphate => N-Acetyl-alpha-D-glucosamine 1-phosphate. Acetyl-CoA + alpha-D-Glucosamine 1-phosphate <=> CoA + N-Acetyl-alpha-D-glucosamine 1-phosphate (R05332, EC 2.3.1.157). Catalysed by bifunctional UDP-N-acetylglucosamine pyrophosphorylase / glucosamine-1-phosphate N-acetyltransferase: glmU (KCG34_02025).
4) N-Acetyl-alpha-D-glucosamine 1-phosphate => UDP-N-acetyl-alpha-D-glucosamine. UTP + N-Acetyl-alpha-D-glucosamine 1-phosphate <=> Diphosphate + UDP-N-acetyl-alpha-D-glucosamine (R00416, EC 2.7.7.23). Catalysed by bifunctional UDP-N-acetylglucosamine pyrophosphorylase / glucosamine-1-phosphate N-acetyltransferase: glmU.
5) UDP-N-acetyl-alpha-D-glucosamine => UDP-N-acetyl-3-(1-carboxyvinyl)-D-glucosamine. Phosphoenolpyruvate + UDP-N-acetyl-alpha-D-glucosamine <=> UDP-N-acetyl-3-(1-carboxyvinyl)-D-glucosamine + Orthophosphate (R00660, EC 2.5.1.7). Catalysed by UDP-N-acetylglucosamine 1-carboxyvinyltransferase: murA (KCG34_04660).
6) UDP-N-acetyl-3-(1-carboxyvinyl)-D-glucosamine => UDP-N-acetylmuramate. UDP-N-acetylmuramate + NAD+ <=> UDP-N-acetyl-3-(1-carboxyvinyl)-D-glucosamine + NADH + H+ (R03191, EC 1.3.1.98). Catalysed by UDP-N-acetylmuramate dehydrogenase: murB (KCG34_22350). Alternatively: UDP-N-acetylmuramate + NADP+ <=> UDP-N-acetyl-3-(1-carboxyvinyl)-D-glucosamine + NADPH + H+ (R03192, EC 1.3.1.98). Catalysed by UDP-N-acetylmuramate dehydrogenase: murB.

[Reaction sequence 2]
1) D-Glucose 1-phosphate => dTDP-glucose. dTTP + D-Glucose 1-phosphate <=> Diphosphate + dTDP-glucose (R02328, EC 2.7.7.24). Catalysed by glucose-1-phosphate thymidylyltransferase: rfbA (KCG34_05295).
2) dTDP-glucose => dTDP-4-oxo-6-deoxy-D-glucose. dTDP-glucose <=> dTDP-4-oxo-6-deoxy-D-glucose + H2O (R06513, EC 4.2.1.46). Catalysed by dTDP-glucose 4,6-dehydratase: rfbB (KCG34_05285).
3) dTDP-4-oxo-6-deoxy-D-glucose <=> dTDP-4-dehydro-beta-L-rhamnose (R06514, EC 5.1.3.13). Catalysed by dTDP-4-dehydrorhamnose 3,5-epimerase: rfbC (KCG34_05280), rfbC (KCG34_19555).
4) dTDP-4-dehydro-beta-L-rhamnose => dTDP-L-rhamnose. dTDP-L-rhamnose + NADP+ <=> dTDP-4-dehydro-beta-L-rhamnose + NADPH + H+ (R02777, EC 1.1.1.133). Catalysed by dTDP-4-dehydrorhamnose reductase: rfbD (KCG34_05290), KCG34_05350.

[Reaction sequence 3]
1) alpha-D-Glucose => alpha-D-Glucose 6-phosphate. ATP + alpha-D-Glucose <=> ADP + alpha-D-Glucose 6-phosphate (R01786, EC 2.7.1.2). Catalysed by glucokinase: glk (KCG34_15965).
2) alpha-D-Glucose 6-phosphate => D-Glucose 1-phosphate. D-Glucose 1-phosphate <=> alpha-D-Glucose 6-phosphate (R00959, EC 5.4.2.2). Catalysed by phosphomannomutase / phosphoglucomutase: KCG34_16985.
3) D-Glucose 1-phosphate => UDP-glucose. UTP + D-Glucose 1-phosphate <=> Diphosphate + UDP-glucose (R00289, EC 2.7.7.9). Catalysed by UTP--glucose-1-phosphate uridylyltransferase: KCG34_16990.

[Reaction sequence 4]
1) UDP-glucose => UDP-glucuronate. UDP-glucose + H2O + 2 NAD+ <=> UDP-glucuronate + 2 NADH + 2 H+ (R00286, EC 1.1.1.22). Catalysed by UDPglucose 6-dehydrogenase: KCG34_13060.
2) UDP-glucuronate <=> UDP-D-galacturonate (R01385, EC 5.1.3.6). Catalysed by UDP-glucuronate 4-epimerase: KCG34_20940.

[Reaction sequence 5 (genes listed for only part of it)]
1) D-Ribulose 5-phosphate => D-Arabinose 5-phosphate. D-Arabinose 5-phosphate <=> D-Ribulose 5-phosphate (R01530, EC 5.3.1.13). Catalysed by arabinose-5-phosphate isomerase: KCG34_20970.
2) D-Arabinose 5-phosphate => 3-Deoxy-D-manno-octulosonate 8-phosphate. 3-Deoxy-D-manno-octulosonate 8-phosphate + Orthophosphate <=> Phosphoenolpyruvate + D-Arabinose 5-phosphate + H2O (R03254, EC 2.5.1.55). Catalysed by 2-dehydro-3-deoxyphosphooctonate aldolase (KDO 8-P synthase): kdsA (KCG34_03370).
3) 3-Deoxy-D-manno-octulosonate 8-phosphate => 3-Deoxy-D-manno-octulosonate. Reaction R03350. No gene is listed for this step.
4) 3-Deoxy-D-manno-octulosonate => CMP-3-deoxy-D-manno-octulosonate. CTP + 3-Deoxy-D-manno-octulosonate <=> Diphosphate + CMP-3-deoxy-D-manno-octulosonate (R03351, EC 2.7.7.38). Catalysed by 3-deoxy-manno-octulosonate cytidylyltransferase (CMP-KDO synthetase): KCG34_18485.

[Reaction sequence 6 (genes listed for only part of it)]
1) Sedoheptulose 7-phosphate => D-glycero-beta-D-manno-Heptose 7-phosphate. Reaction R05645. No gene is listed for this step.
2) D-glycero-beta-D-manno-Heptose 7-phosphate => D-glycero-beta-D-manno-Heptose 1,7-bisphosphate. ATP + D-glycero-beta-D-manno-Heptose 7-phosphate <=> ADP + D-glycero-beta-D-manno-Heptose 1,7-bisphosphate (R05646, EC 2.7.1.167). Catalysed by D-beta-D-heptose 7-phosphate kinase / D-beta-D-heptose 1-phosphate adenosyltransferase: rfaE2 (KCG34_04165).
3) D-glycero-beta-D-manno-Heptose 1,7-bisphosphate => D-glycero-beta-D-manno-Heptose 1-phosphate. Reaction R05647. No gene is listed for this step.
4) D-glycero-beta-D-manno-Heptose 1-phosphate => ADP-D-glycero-beta-D-manno-heptose. ATP + D-glycero-beta-D-manno-Heptose 1-phosphate <=> Diphosphate + ADP-D-glycero-beta-D-manno-heptose (R05644, EC 2.7.7.70). Catalysed by D-beta-D-heptose 7-phosphate kinase / D-beta-D-heptose 1-phosphate adenosyltransferase: rfaE2.
5) ADP-D-glycero-beta-D-manno-heptose <=> ADP-L-glycero-beta-D-manno-heptose (R05176, EC 5.1.3.20). Catalysed by ADP-L-glycero-D-manno-heptose 6-epimerase: rfaD (KCG34_04125).

[Reaction sequence 7 (genes listed for only part of it)]
1) 1,6-Anhydro-N-acetyl-beta-muramate => N-Acetylmuramic acid 6-phosphate. ATP + 1,6-Anhydro-N-acetyl-beta-muramate + H2O <=> ADP + N-Acetylmuramic acid 6-phosphate (R12755, EC 2.7.1.170). Catalysed by anhydro-N-acetylmuramic acid kinase: KCG34_24510.
2) N-Acetylmuramic acid 6-phosphate => N-Acetylmuramate. Reaction R11785. No gene is listed for this step.
3) N-Acetylmuramate => N-Acetylmuramic acid alpha-1-phosphate. N-Acetylmuramate + ATP <=> N-Acetylmuramic acid alpha-1-phosphate + ADP (R11024, EC 2.7.1.221). Catalysed by N-acetylmuramate 1-kinase: KCG34_14275.
4) N-Acetylmuramic acid alpha-1-phosphate => UDP-N-acetylmuramate. N-Acetylmuramic acid alpha-1-phosphate + UTP <=> UDP-N-acetylmuramate + Diphosphate (R11025, EC 2.7.7.99). Catalysed by N-acetyl-alpha-D-muramate 1-phosphate uridylyltransferase: KCG34_14270.

[Reaction sequence 8 (genes listed for only part of it)]
1) D-Glucose 1-phosphate => CDP-glucose. CTP + D-Glucose 1-phosphate <=> Diphosphate + CDP-glucose (R00956, EC 2.7.7.33). Catalysed by glucose-1-phosphate cytidylyltransferase: KCG34_19540.
2) CDP-glucose => CDP-4-dehydro-6-deoxy-D-glucose. CDP-glucose <=> CDP-4-dehydro-6-deoxy-D-glucose + H2O (R02426, EC 4.2.1.45). Catalysed by CDP-glucose 4,6-dehydratase: rfbG (KCG34_19545).
3) CDP-4-dehydro-6-deoxy-D-glucose => CDP-4-dehydro-3,6-dideoxy-D-glucose. Reaction R03391 or R03392. No gene is listed for this step.
4) CDP-4-dehydro-3,6-dideoxy-D-glucose => CDP-abequose. Reaction R08711. No gene is listed for this step.

[Reaction sequence 9 (genes listed for only part of it)]
1) GDP-mannose => GDP-4-dehydro-6-deoxy-D-mannose. Reaction R00888. No gene is listed for this step.
2) GDP-4-dehydro-6-deoxy-D-mannose => GDP-6-deoxy-D-mannose. GDP-6-deoxy-D-mannose + NAD+ <=> GDP-4-dehydro-6-deoxy-D-mannose + NADH + H+ (R03397, EC 1.1.1.281). Catalysed by GDP-4-dehydro-6-deoxy-D-mannose reductase: KCG34_18335. Alternatively: GDP-6-deoxy-D-mannose + NADP+ <=> GDP-4-dehydro-6-deoxy-D-mannose + NADPH + H+ (R03399, EC 1.1.1.281). Catalysed by GDP-4-dehydro-6-deoxy-D-mannose reductase: KCG34_18335.

[Further reactions]
UDP-N-acetyl-alpha-D-glucosamine => UDP-2-acetamido-2,6-dideoxy-beta-L-arabino-hexos-4-ulose. UDP-N-acetyl-alpha-D-glucosamine <=> UDP-2-acetamido-2,6-dideoxy-beta-L-arabino-hexos-4-ulose + H2O (R09697, EC 4.2.1.115). Catalysed by UDP-N-acetylglucosamine 4,6-dehydratase: pseB (KCG34_17080).
UDP-2-acetamido-2-deoxy-alpha-D-ribo-hex-3-uluronate => UDP-2-acetamido-3-amino-2,3-dideoxy-alpha-D-glucuronate. UDP-2-acetamido-2-deoxy-alpha-D-ribo-hex-3-uluronate + L-Glutamate <=> UDP-2-acetamido-3-amino-2,3-dideoxy-alpha-D-glucuronate + 2-Oxoglutarate (R10141, EC 2.6.1.98). Catalysed by UDP-2-acetamido-2-deoxy-ribo-hexuluronate aminotransferase: KCG34_14795.
D-Mannose 6-phosphate <=> D-Mannose 1-phosphate (R01818, EC 5.4.2.8). Catalysed by phosphomannomutase / phosphoglucomutase: KCG34_16985.
D-glycero-alpha-D-manno-Heptose 7-phosphate => D-glycero-alpha-D-manno-Heptose 1,7-bisphosphate. D-glycero-alpha-D-manno-Heptose 7-phosphate + ATP <=> D-glycero-alpha-D-manno-Heptose 1,7-bisphosphate + ADP (R09770, EC 2.7.1.168). Catalysed by D-glycero-alpha-D-manno-heptose-7-phosphate kinase: KCG34_18330.
GDP-4-dehydro-6-deoxy-D-mannose => GDP-L-fucose. GDP-L-fucose + NADP+ <=> GDP-4-dehydro-6-deoxy-D-mannose + NADPH + H+ (R05692, EC 1.1.1.271). Catalysed by GDP-L-fucose synthase: KCG34_18340.
UDP-glucose <=> UDP-alpha-D-galactose (R00291, EC 5.1.3.2). Catalysed by UDP-glucose 4-epimerase: galE (KCG34_16995).
alpha-D-Glucose 6-phosphate <=> D-Fructose 6-phosphate (R13199, EC 5.3.1.9). Catalysed by transaldolase / glucose-6-phosphate isomerase: KCG34_21810.
N-Acetyl-D-glucosamine => N-Acetyl-alpha-D-glucosamine 1-phosphate. N-Acetyl-D-glucosamine + ATP <=> N-Acetyl-alpha-D-glucosamine 1-phosphate + ADP (R08968, EC 2.7.1.162, 2.7.1.-). Catalysed by N-acetylmuramate 1-kinase: KCG34_14275.
D-Fructose => D-Fructose 6-phosphate. ATP + D-Fructose <=> ADP + D-Fructose 6-phosphate (R00760, EC 2.7.1.4). Catalysed by fructokinase: KCG34_03250, KCG34_24660.

This pathway is Biosynthesis of nucleotide sugars - Phenylobacterium montanum.
KEGG pathway caul01250
Class: Pathway map

[Modules complete in this genome]
UDP-Glc biosynthesis, Glc => UDP-Glc (M00549)
dTDP-L-Rha biosynthesis, Glc-1P => dTDP-L-Rha (M00793)
UDP-GlcNAc biosynthesis, prokaryotes, Fru-6P => UDP-GlcNAc (M00909)
UDP-MurNAc biosynthesis, Fru-6P => UDP-MurNAc (M00995)
UDP-GlcA/GalA biosynthesis, UDP-Glc => UDP-GlcA => UDP-GalA (M00999)
